2014_08_27_model (marichards/methanococcus), a genome-scale metabolic model of an organism or community that the file does not name: subsystems with one or two reactions
The model file names no subsystems; reactions are grouped by the subsystem or pathway that their identifiers have in BiGG, VMH, KEGG or MetaCyc, so a group may be only a fragment of its pathway.

- H + 4-Carboxymuconolactone → 3-oxoadipate-enol-lactone + CO2 in the cytosol. 4-Carboxymuconolactone carboxy-lyase (EC 4.1.1.44), encoded by mmp0807 or mmp0486.
Subsystem: Benzoate degradation

- L-Lysine ⇌ L-beta-Lysine in the cytosol. L-Lysine 2,3-aminomutase (EC 5.4.3.2), encoded by mmp0861.
- 2-Oxo-6-aminocaproate → H + H2O + delta1-Piperideine-2-carboxylate in the cytosol. 6-Amino-2-oxohexanoate cyclation, no gene assigned.
Subsystem: Lysine degradation

- H2O + ATP + Selenide ⇌ 2 H + Phosphate + AMP + Selenophosphate in the cytosol. ATP:selenide, water phosphotransferase (EC 2.7.9.3), encoded by mmp1723.
Subsystem: Selenocompound metabolism

- H2O + GTP → H + Formate + 7_8-Dihydroneopterin_3'-triphosphate in the cytosol. GTP 7,8-8,9-dihydrolase (EC 3.5.4.16), encoded by mmp0034.
- H + Farnesylfarnesylgeraniol + 1-4-Dihydroxy-2-naphthoate → CO2 + PPi + 2-Demethylmenaquinol_8 in the cytosol. 1,4-dihydroxy-2-naphthoate octaprenyltransferase (EC 2.5.1.74), no gene assigned.
Subsystem: superpathway of chorismate metabolism

- L-Alanine ⇌ D-Alanine in the cytosol. L-Alanine racemase (EC 5.1.1.1), encoded by mmp1512.
- ATP + 2 D-Alanine → H + Phosphate + ADP + Ala-Ala in the cytosol. D-AlanineD-Alanine ligase (ADP-forming) (EC 6.3.2.4), no gene assigned.
Subsystem: D-Alanine metabolism

- NAD + Glycerol ⇌ H + NADH + D-Glyceraldehyde in the cytosol. Glycerol:NAD+ oxidoreductase (EC 1.1.1.-, 1.1.1.1, 1.1.1.21), encoded by mmp0802.
- ATP + Glycerol → ADP + Glycerol-3-phosphate in the cytosol. ATP:glycerol 3-phosphotransferase (EC 2.7.1.30), no gene assigned.
Subsystem: Glycerolipid metabolism

- H + CoA + ATP + Acetoacetate → PPi + AMP + Acetoacetyl-CoA in the cytosol. Acetoacetate:CoA ligase (AMP-forming) (EC 6.2.1.16), encoded by mmp0566.
Subsystem: Butanoate metabolism

- Formate + NAD → CO2 + NADH in the cytosol. Formate F420 oxidoreductase (EC 1.17.1.9, 1.2.1.2), encoded by (mmp0138 and mmp0139) or (mmp1297 and mmp1298).
- Tartrate → H2O + Oxaloacetate in the cytosol. R-Tartrate hydro-lyase (EC 4.2.1.32), encoded by mmp1548 or mmp0130.
Subsystem: Glyoxylate and dicarboxylate metabolism

- H2O + ATP + Pyruvate → H + Phosphate + Phosphoenolpyruvate + AMP in the cytosol. ATP:pyruvate,water phosphotransferase (EC 2.7.9.2), encoded by mmp1094.
- CoA + Pyruvate → Acetyl-CoA + Formate in the cytosol. Acetyl-CoA:formate C-acetyltransferase (EC 2.3.1.54), encoded by mmp0580.
Subsystem: Pyruvate metabolism

- D-fructose-6-phosphate + Glyceraldehyde3-phosphate ⇌ D-Xylulose5-phosphate + D-Erythrose4-phosphate in the cytosol. D-Fructose 6-phosphate:D-glyceraldehyde-3-phosphate glycolaldehyde (EC 2.2.1.1), encoded by mmp1113 or mmp1115.
Subsystem: Carbon fixation in photosynthetic organisms

- H + CoA + ATP + Octadecanoate (n-C18:0) → PPi + AMP + Stearyl CoA n C180CoA C39H66N7O17P3S in the cytosol. fatty-acid--CoA ligase (octadecanoate) (EC 6.2.1.3), encoded by mmp0566.
- H + CoA + ATP + Myristic_acid → PPi + AMP + Myristoyl-CoA in the cytosol. fatty-acid--CoA ligase (tetradecanoate) (EC 6.2.1.3), encoded by mmp0566.
Subsystem: long-chain fatty acid activation

- UTP + Glucose-1-phosphate ⇌ PPi + UDP-glucose in the cytosol. UTP:alpha-D-glucose-1-phosphate uridylyltransferase (EC 2.7.7.9), encoded by mmp1091.
- H2O + 2 NAD + UDP-glucose ⇌ 3 H + 2 NADH + UDPglucuronate in the cytosol. UDPglucose:NAD+ oxidoreductase (EC 1.1.1.22), encoded by mmp0706.
Subsystem: Pentose and glucuronate interconversions

- Formate + ATP + GAR → H + Phosphate + ADP + N-Formyl-GAR in the cytosol. glycinamide ribonucleotide transformylase (EC 2.1.2.-), encoded by mmp0123.
Subsystem: superpathway of purine nucleotides de novo biosynthesis II

- Ubiquinone-8 + S-Dihydroorotate → Ubiquinol-8 + Orotate in the cytosol. dihydoorotic acid dehydrogenase (quinone8) (EC 1.3.3.1, 1.3.5.2), encoded by mmp0439 and mmp0919.
Subsystem: superpathway of histidine, purine, and pyrimidine biosynthesis

- L-Fuculose1-phosphate ⇌ Glycerone-phosphate + L-Lactaldehyde in the cytosol. L-Fuculose-1-phosphate lactaldehyde-lyase (EC 4.1.2.17), encoded by mmp1187.
- D-mannose-6-phosphate ⇌ D-Mannose1-phosphate in the cytosol. D-Mannose 6-phosphate 1,6-phosphomutase (EC 5.4.2.8), encoded by mmp1372 or mmp1077.
Subsystem: Fructose and mannose metabolism

- H + CoA + ATP + Palmitate → PPi + AMP + Palmitoyl-CoA in the cytosol. Palmitate:CoA ligase (AMP-forming) (EC 6.2.1.3), encoded by mmp0566.
- CO2 + CoA + Acetoacetyl-ACP → H + Acetyl-CoA + Malonyl-acyl-carrierprotein- in the cytosol. beta-ketoacyl-ACP synthase (2) (EC 2.3.1.180), encoded by mmp1211.
Subsystem: Fatty acid biosynthesis

- Acetyl-CoA + H2O + Acetoacetyl-CoA → H + CoA + HMG-CoA in the cytosol. (S)-3-Hydroxy-3-methylglutaryl-CoA acetoacetyl-CoA-lyase (EC 2.3.3.10, 4.1.3.5), encoded by mmp1211.
Subsystem: Synthesis and degradation of ketone bodies

- UDP-glucose ⇌ UDP-galactose in the cytosol. UDPglucose 4-epimerase (EC 5.1.3.2), encoded by mmp1090.
Subsystem: Galactose metabolism

- 2-Oxoglutarate + L-Phenylalanine ⇌ L-Glutamate + Phenylpyruvate in the cytosol. L-Phenylalanine:2-oxoglutarate aminotransferase (EC 2.6.1.1, 2.6.1.5, 2.6.1.57), encoded by mmp1072 or (mmp1216 and mmp1527).
- CoA + NAD + Acetaldehyde ⇌ H + Acetyl-CoA + NADH in the cytosol. acetaldehyde:NAD+ oxidoreductase (CoA-acetylating) (EC 1.2.1.10), encoded by mmp1423.
Subsystem: Phenylalanine metabolism

- 2-Oxoglutarate + dTDP-4-amino-4_6-dideoxy-D-glucose ⇌ L-Glutamate + dTDP-4-oxo-6-deoxy-D-glucose in the cytosol. dTDP-4-amino-4,6-dideoxy-D-glucose:2-oxoglutarate aminotransferase (EC 2.6.1.33), encoded by mmp0351.
Subsystem: Polyketide sugar unit biosynthesis

- Succinate + Ubiquinone-8 ⇌ Fumarate + Ubiquinol-8 in the cytosol. succinate dehydrogenase (irreversible) (EC 1.3.5.1, 1.3.99.1), encoded by (mmp1277 and mmp1067) or mmp1277.
Subsystem: aerobic respiration I (cytochrome c)

- UDP-N-acetylglucosamine + Undecaprenylphosphate ⇌ UMP + Undecaprenyl_diphospho_N-acetyl-glucosamine in the cytosol. UDP-N-acetylglucosamine:undecaprenylphosphate N-acetylglucosamine -1-phosphate transferase (EC 2.7.8.33), encoded by mmp1423.
Subsystem: enterobacterial common antigen biosynthesis

- Isopentenyldiphosphate + Farnesyldiphosphate → PPi + trans_trans_cis-Geranylgeranyl_diphosphate in the cytosol. Farnesyl diphosphate:Isopentenyl diphosphate farnesyl transferase (EC 2.5.1.-), encoded by mmp1345.
Subsystem: rubber biosynthesis

- Fumarate + FADH2 → Succinate + FAD in the cytosol. Succinate:(acceptor) oxidoreductase (EC 1.3.99.1), encoded by mmp1277 and mmp1067.
Subsystem: Carbon fixation pathways in prokaryotes

- H2O + PPi → 2 H + 2 Phosphate in the cytosol. Pyrophosphate phosphohydrolase (EC 3.6.1.1), encoded by mmp0219.
Subsystem: (aminomethyl)phosphonate degradation

- CO2 + Aminoacetone ⇌ H + L-2-Amino-acetoacetate in the cytosol. L-2-amino-3-oxobutanoate decarboxylation (spontaneous), no gene assigned.
Subsystem: aminopropanol phosphate biosynthesis II

- 2-Aminoadipate_6-semialdehyde → H + H2O + delta1-Piperideine-6-L-carboxylate in the cytosol. 2-Aminoadipate 6-semialdehyde (EC 1.4.1.18), no gene assigned.
Subsystem: Tropane, piperidine and pyridine alkaloid biosynthesis

- 4 H + Sulfite + 3 NADPH → 3 H2O + 3 NADP + H2S in the cytosol. hydrogen-sulfide:NADP+ oxidoreductase (EC 1.8.1.2, 1.8.2.2), encoded by mmp0078.
Subsystem: Sulfur metabolism

- H + ATP + Octadecanoate (n-C18:0) + ACP → PPi + AMP + Octadecanoyl-ACP in the cytosol. acyl-[acyl-carrier-protein] synthetase  (n-C18:0) (EC 6.2.1.20), no gene assigned.
Subsystem: heptadecane biosynthesis

- L-Aspartate4-semialdehyde + Pyruvate → H + 2 H2O + Dihydrodipicolinate in the cytosol. L-Aspartate-4-semialdehyde hydro-lyase (adding pyruvate and (EC 4.2.1.52), encoded by mmp0576.
Subsystem: L-lysine biosynthesis I

- CoA + NAD + 3MOP → CO2 + NADH + 2-Methylbutyryl-CoA in the cytosol. (S)-3-methyl-2-oxopentanoate:NAD+ 2-oxidoreductase (EC 1.2.1.-, 1.2.1.25), encoded by mmp1259.
Subsystem: L-isoleucine degradation I

- CoA + NAD + 4MOP → CO2 + NADH + Isovaleryl-CoA in the cytosol. 4-Methyl-2-oxopentanoate:NAD+ oxidoreductase (EC 1.2.1.25), no gene assigned.
Subsystem: L-leucine degradation I

- ADP-L-glycero-D-manno-heptose + kdo2-lipid_a → ADP + heptosyl-kdo2-lipidA in the cytosol. heptosyltransferase I (LPS core synthesis) (EC 2.4.-.-), no gene assigned.
- ADP-L-glycero-D-manno-heptose + heptosyl-kdo2-lipidA → ADP + heptosyl-heptosyl-kdo2-lipidA in the cytosol. heptosyltransferase II (LPS core synthesis) (EC 2.-.-.-), no gene assigned.
Subsystem: Lipid A-core biosynthesis (E. coli K-12)

- 2-Oxoglutarate + O2 + Taurine → CO2 + Sulfite + Succinate + Aminoacetaldehyde in the cytosol. Taurine, 2-oxoglutarate:O2 oxidoreductase (sulfite-forming) (EC 1.14.11.17), no gene assigned.
- ADP + Acetylphosphate → H + Acetate + ATP in the cytosol. ATP:acetate phosphotransferase (EC 2.7.2.1, 2.7.2.15), no gene assigned.
Subsystem: Taurine and hypotaurine metabolism

- H + NADH + Glycerone-phosphate → NAD + Glycerol-3-phosphate in the cytosol. sn-Glycerol-3-phosphate:NAD+ 2-oxidoreductase (EC 1.1.1.8, 1.1.1.94), no gene assigned.
Subsystem: Glycerophospholipid metabolism

- D-Ribulose5-phosphate → D-Arabinose5-phosphate in the cytosol. D-Arabinose-5-phosphate ketol-isomerase (EC 5.3.1.13), encoded by mmp1016.
Subsystem: superpathway of (Kdo)2-lipid A biosynthesis

- H + L-Aspartate → CO2 + beta-Alanine in the cytosol. L-Aspartate 1-carboxy-lyase (EC 4.1.1.11, 4.1.1.15), no gene assigned.
- ATP + Pantoate + beta-Alanine → PPi + AMP + PAN in the cytosol. (R)-Pantoate:beta-alanine ligase (AMP-forming) (EC 6.3.2.1), encoded by mmp0087.
Subsystem: beta-Alanine metabolism

- Isopentenyldiphosphate + Geranylgeranyl_diphosphate → PPi + All trans Pentaprenyl diphosphate C25H41O7P2 in the cytosol. GGTT (EC 2.5.1.81), encoded by mmp0045.
Subsystem: ophiobolin F biosynthesis

- 2 Acetyl-CoA → CoA + Acetoacetyl-CoA in the cytosol. Acetyl-CoA:acetyl-CoA C-acetyltransferase (EC 2.3.1.9), encoded by mmp1212.
Subsystem: Fatty Acid Degradation

- 0.246697 L-Arginine + 0.00309647 CoA + 0.127801 L-Methionine + 35.5403 H2O + 0.427934 L-Alanine + 0.211073 L-Threonine + 0.00309647 NADP + 0.00309647 Mg + 0.00309647 Menaquinone_8 + 0.00309647 NAD + 0.00309647 Riboflavin + 40.1102 ATP + 0.200831 L-Aspartate + 0.50987 Glycine + 0.285438 L-Lysine + 0.179456 L-Serine + 0.00309647 Siroheme + 0.00309647 Fe2 + 0.0841036 CTP + 0.135407 GTP + 0.00309647 Putrescine + 0.00309647 Spermidine + 0.219088 L-Glutamate + 0.219088 L-Glutamine + 0.0214393 dATP + 0.0761465 L-Cysteine + 0.0214393 TTP + 0.375389 L-Leucine + 0.00309647 K + 0.00309647 S-Adenosyl-L-methionine + Protein_biosynthesis + 0.0908319 UTP + 0.120677 L-Tyrosine + DNA_replication + 0.00309647 Co2 + 0.200831 L-Asparagine + 0.00309647 FAD + 0.00309647 Ubiquinone-8 + 0.0250106 Bactoprenyl_diphosphate + 0.0472019 L-Tryptophan + 0.0106076 dCTP + 0.00309647 Pyridoxal_phosphate + 0.184355 L-Proline + 0.00309647 TPP + RNA_transcription + 0.241799 L-Isoleucine + 0.154519 L-Phenylalanine + 0.0106076 dGTP + 0.0792636 L-Histidine + 0.00309647 Cl- + 0.352233 L-Valine + 0.00309647 Sulfate + 0.00309647 2-Demethylmenaquinone_8 + 0.00309647 fe3 + 0.0250106 Peptidoglycan_polymer_n_subunits + 0.010648 Isoheptadecanoylcardiolipin_B._subtilis + 0.010648 Stearoylcardiolipin_B._subtilis + 0.010648 Diisoheptadecanoylphosphatidylethanolamine + 0.010648 Diisoheptadecanoylphosphatidylglycerol + 0.00309647 GSH + 0.010648 Dianteisoheptadecanoylphosphatidylethanolamine + 0.00309647 Ca2 + 0.010648 Dianteisoheptadecanoylphosphatidylglycerol + 0.00309647 5-Methyltetrahydrofolate + 0.00309647 Tetrahydrofolate + 0.0250106 core_oligosaccharide_lipid_A + 0.010648 Phosphatidylglycerol_dioctadecanoyl + 0.00309647 Calomide + 0.010648 Anteisoheptadecanoylcardiolipin_B._subtilis + 0.00309647 ACP + 0.010648 phosphatidylethanolamine_dioctadecanoyl + 0.00309647 10-Formyltetrahydrofolate + 0.00309647 Heme → 40 H + 39.9969 Phosphate + 40 ADP + 0.484612 PPi + 0.00309647 Dimethylbenzimidazole + 0.00309647 apo-ACP + Biomass + 0.0250106 Peptidoglycan_polymer_n-1_subunits + 0.00309647 Cobinamide in the cytosol. GramNegativeBiomass auto biomass, no gene assigned.
Subsystem: Exchange

- Phosphate [cytosol] + ADP [cytosol] + 4 H [extracellular space] → 3 H [cytosol] + H2O [cytosol] + ATP [cytosol]. ATP synthase (four protons for one ATP) (periplasm) (EC 3.6.3.14, 7.1.2.2), encoded by mmp1038 and mmp1039 and mmp1040 and mmp1041 and mmp1042 and mmp1043 and mmp1044 and mmp1045 and mmp1046.
Subsystem: ATP biosynthesis

- ADP + (2R,3S,4R,5R)-2,3,4,5,6-pentahydroxyhexanal ⇌ D-glucose-6-phosphate + AMP in the cytosol. ADP:D-glucose 6-phosphotransferase (EC 2.7.1.147), encoded by mmp1296.
Subsystem: glycolysis V (Pyrococcus)

- L-Cysteine + sulfoacetaldehyde ⇌ H2O + 2-(sulfomethyl)thiazolidine-4-carboxylate in the cytosol. sulfomethyl thiazolidine synthase, no gene assigned.
- H2O + sulfoethylcysteine ⇌ NH3 + CoM + Pyruvate in the cytosol. coenzyme M synthase, no gene assigned.
Subsystem: coenzyme M biosynthesis I

- H + Formate → CO2 + H2 in the cytosol. Formate-hydrogen lyase, encoded by mmp1298.
Subsystem: mixed acid fermentation

- H + NADPH + 2-Aceto-2-hydroxybutanoate ⇌ NADP + 2_3-Dihydroxy-3-methylvalerate in the cytosol. ketol-acid reductoisomerase (2-Acetolactate) (EC 1.1.1.86), encoded by mmp0654.
Subsystem: superpathway of branched chain amino acid biosynthesis